Pathway: Metabolic pathways - Azotobacter vinelandii CA6 (part 7 of 10)
KEGG pathway avd01100
Organism: Azotobacter vinelandii CA6 (Prokaryotes > Bacteria > other Gammaproteobacteria > Azotobacter)
The steps and any description are KEGG's general ones. This genome's genes are matched to them by orthology.

[Further reactions]
  Succinate semialdehyde <=> Succinate. Succinate semialdehyde + NADP+ + H2O <=> Succinate + NADPH + H+ (R00714, EC 1.2.1.16, 1.2.1.79). Catalysed by succinate-semialdehyde dehydrogenase / glutarate-semialdehyde dehydrogenase: AvCA6_32220, gabD.
  L-Arogenate <=> L-Phenylalanine. L-Arogenate <=> L-Phenylalanine + H2O + CO2 (R00691, EC 4.2.1.51). Catalysed by chorismate mutase / prephenate dehydratase: pheA.
  L-Ornithine <=> Putrescine. L-Ornithine <=> Putrescine + CO2 (R00670, EC 4.1.1.17). Catalysed by ornithine decarboxylase: speC (AvCA6_12320).
  N-Acylsphingosine <=> Glucosylceramide. UDP-glucose + N-Acylsphingosine <=> UDP + Glucosylceramide (R01497, EC 2.4.1.80). Catalysed by ceramide glucosyltransferase: AvCA6_20650.
  Hexadecanoic acid <=> Palmitoyl-CoA. ATP + Hexadecanoic acid + CoA <=> AMP + Palmitoyl-CoA + Diphosphate (R01280, EC 6.2.1.3). Catalysed by long-chain-fatty-acid---CoA ligase: AvCA6_18590, AvCA6_30140.
  Ubiquinone + NADH + H+ => Ubiquinol + NAD+. Ubiquinone + NADH + H+ + 4 H+ <=> Ubiquinol + NAD+ + 4 H+ (R11945, EC 7.1.1.2). Catalysed by NADH-quinone oxidoreductase subunit A: nuoA (AvCA6_28440); NADH-quinone oxidoreductase subunit B: nuoB (AvCA6_28450); NADH-quinone oxidoreductase subunit E: nuoE (AvCA6_28470); NADH-quinone oxidoreductase subunit F: nuoF (AvCA6_28480); NADH-quinone oxidoreductase subunit G: nuoG (AvCA6_28490); NADH-quinone oxidoreductase subunit H: nuoH (AvCA6_28500); NADH-quinone oxidoreductase subunit I: nuoI (AvCA6_28510); NADH-quinone oxidoreductase subunit J: nuoJ (AvCA6_28520); NADH-quinone oxidoreductase subunit K: nuoK (AvCA6_28530); NADH-quinone oxidoreductase subunit L: nuoL (AvCA6_28540); NADH-quinone oxidoreductase subunit M: nuoM (AvCA6_28550); NADH-quinone oxidoreductase subunit N: nuoN (AvCA6_28560); NADH-quinone oxidoreductase subunit C/D: nuocd (AvCA6_28460).
  D-Ribose 5-phosphate <=> 5-Phospho-alpha-D-ribose 1-diphosphate. ATP + D-Ribose 5-phosphate <=> AMP + 5-Phospho-alpha-D-ribose 1-diphosphate (R01049, EC 2.7.6.1). Catalysed by ribose-phosphate pyrophosphokinase: AvCA6_41520, AvCA6_46210.
  2-Oxoadipate <=> Glutaryl-CoA. 2-Oxoadipate + CoA + NAD+ <=> Glutaryl-CoA + CO2 + NADH + H+ (R01933, EC 1.2.1.-). Catalysed by dihydrolipoyl dehydrogenase: lpdA; 2-oxoglutarate dehydrogenase E2 component (dihydrolipoamide succinyltransferase): sucB.
  3-Dehydroshikimate <=> 3,4-Dihydroxybenzoate. 3-Dehydroshikimate <=> 3,4-Dihydroxybenzoate + H2O (R01627, EC 4.2.1.118). Catalysed by 3-dehydroshikimate dehydratase: hppD2 (AvCA6_38100).
  Presqualene diphosphate <=> 4,4'-Diapophytoene. Presqualene diphosphate <=> 4,4'-Diapophytoene + Diphosphate (R09793, EC 2.5.1.96). Catalysed by 4,4'-diapophytoene synthase: AvCA6_20770.
  Malonyl-[acyl-carrier protein] + Hexadecanoyl-[acp] <=> 3-Oxostearoyl-[acp]. Hexadecanoyl-[acp] + Malonyl-[acyl-carrier protein] <=> 3-Oxostearoyl-[acp] + Acyl-carrier protein + CO2 (R07762, EC 2.3.1.179, 2.3.1.41). Catalysed by 3-oxoacyl-[acyl-carrier-protein] synthase I: fabB; 3-oxoacyl-[acyl-carrier-protein] synthase II: fabF.
  3-Oxostearoyl-[acp] <=> (3R)-3-Hydroxyoctadecanoyl-[acyl-carrier protein]. 3-Oxostearoyl-[acp] + NADPH + H+ <=> (3R)-3-Hydroxyoctadecanoyl-[acyl-carrier protein] + NADP+ (R07763, EC 1.1.1.100). Catalysed by 3-oxoacyl-[acyl-carrier protein] reductase: AvCA6_06560, fabG, fabG2, AvCA6_16730, AvCA6_31000.
  (3R)-3-Hydroxyoctadecanoyl-[acyl-carrier protein] <=> (2E)-Octadecenoyl-[acp]. (3R)-3-Hydroxyoctadecanoyl-[acyl-carrier protein] <=> (2E)-Octadecenoyl-[acp] + H2O (R07764, EC 2.3.1.-, 4.2.1.-). Catalysed by 3-hydroxyacyl-[acyl-carrier-protein] dehydratase: fabZ.
  (2E)-Octadecenoyl-[acp] <=> Octadecanoyl-[acyl-carrier protein]. (2E)-Octadecenoyl-[acp] + NADH + H+ <=> Octadecanoyl-[acyl-carrier protein] + NAD+ (R07765, EC 1.3.1.9). Catalysed by enoyl-[acyl-carrier protein] reductase I: fabI, AvCA6_44040.
  Retinol <=> Retinal. Retinol + NAD+ <=> Retinal + NADH + H+ (R02124, EC 1.1.1.1). Catalysed by S-(hydroxymethyl)glutathione dehydrogenase / alcohol dehydrogenase: AvCA6_38750; alcohol dehydrogenase, propanol-preferring: AvCA6_00880, AvCA6_07960.
  CoA <=> Acyl-carrier protein. CoA + Apo-[acyl-carrier protein] <=> Adenosine 3',5'-bisphosphate + Acyl-carrier protein (R01625, EC 2.7.8.7). Catalysed by enterobactin synthetase component D / holo-[acyl-carrier protein] synthase: pcpS (AvCA6_33280).
  Acyl-carrier protein <=> Pantetheine 4'-phosphate. Acyl-carrier protein + H2O <=> Pantetheine 4'-phosphate + Apo-[acyl-carrier protein] (R01623, EC 3.1.4.14). Catalysed by acyl carrier protein phosphodiesterase: AvCA6_37780.
  Pantetheine 4'-phosphate <=> Dephospho-CoA. Dephospho-CoA + H2O <=> Pantetheine 4'-phosphate + AMP (R03036, EC 3.6.1.9). Catalysed by nucleoside triphosphate diphosphatase: mazG (AvCA6_36950).
  Acetoacetyl-CoA <=> Acetoacetate. Succinyl-CoA + Acetoacetate <=> Succinate + Acetoacetyl-CoA (R00410, EC 2.8.3.5). Catalysed by 3-oxoacid CoA-transferase subunit A: AvCA6_17570, AvCA6_51610; 3-oxoacid CoA-transferase subunit B: AvCA6_17560, AvCA6_51600.
  Acetoacetyl-CoA <=> (S)-3-Hydroxybutanoyl-CoA. (S)-3-Hydroxybutanoyl-CoA + NADP+ <=> Acetoacetyl-CoA + NADPH + H+ (R01976, EC 1.1.1.157). Catalysed by 3-hydroxybutyryl-CoA dehydrogenase: AvCA6_25220, AvCA6_33790.
  (S)-3-Hydroxybutanoyl-CoA <=> (R)-3-Hydroxybutanoyl-CoA (R03276, EC 5.1.2.3). Catalysed by 3-hydroxyacyl-CoA dehydrogenase / enoyl-CoA hydratase / 3-hydroxybutyryl-CoA epimerase / enoyl-CoA isomerase: fadB, fadB2.
  (R)-3-Hydroxybutanoyl-CoA <=> Poly-beta-hydroxybutyrate. n (R)-3-Hydroxybutanoyl-CoA <=> Poly-beta-hydroxybutyrate + n CoA (R04254, EC 2.3.1.304). Catalysed by poly[(R)-3-hydroxyalkanoate] polymerase subunit PhaC: phbC (AvCA6_23630), AvCA6_46290.
  Poly-beta-hydroxybutyrate <=> (R)-3-((R)-3-Hydroxybutanoyloxy)butanoate. Poly-beta-hydroxybutyrate + H2O <=> Poly[(R)-3-hydroxybutanoate]x + (R)-3-((R)-3-Hydroxybutanoyloxy)butanoate (R05118, EC 3.1.1.75). Catalysed by poly(3-hydroxybutyrate) depolymerase: AvCA6_27080.
  3-Oxopropanoate <=> beta-Alanine. L-Alanine + 3-Oxopropanoate <=> Pyruvate + beta-Alanine (R00907, EC 2.6.1.18). Catalysed by beta-alanine--pyruvate transaminase: AvCA6_22800.
  Propanoyl-CoA <=> Propanoyl phosphate. Propanoyl-CoA + Orthophosphate <=> Propanoyl phosphate + CoA (R00921, EC 2.3.1.8). Catalysed by phosphate acetyltransferase: pta-3; phosphate acetyltransferase: pta-1, pta-2.
  Propanoyl-CoA <=> 2-Methylacetoacetyl-CoA. Propanoyl-CoA + Acetyl-CoA <=> CoA + 2-Methylacetoacetyl-CoA (R00927, EC 2.3.1.16). Catalysed by acetyl-CoA acyltransferase: fadA.
  Propanoyl-CoA <=> Enzyme N6-(S-propyldihydrolipoyl)lysine. Propanoyl-CoA + Enzyme N6-(dihydrolipoyl)lysine <=> CoA + Enzyme N6-(S-propyldihydrolipoyl)lysine (R10998, EC 2.3.1.168). Catalysed by 2-oxoisovalerate dehydrogenase E2 component (dihydrolipoyl transacylase): AvCA6_10790.
  2,5-Dichloro-4-oxohex-2-enedioate <=> 2,5-Dichloro-carboxymethylenebut-2-en-4-olide. 2,5-Dichloro-carboxymethylenebut-2-en-4-olide + H2O <=> 2,5-Dichloro-4-oxohex-2-enedioate (R06835, EC 3.1.1.45). Catalysed by carboxymethylenebutenolidase: AvCA6_19040, AvCA6_37970.
  L-Glutamate <=> L-Glutamine. L-Glutamine + H2O <=> L-Glutamate + Ammonia (R00256, EC 3.5.1.38, 6.3.5.5). Catalysed by carbamoyl-phosphate synthase large subunit: carB; carbamoyl-phosphate synthase small subunit: carA; glutamin-(asparagin-)ase: AvCA6_07280.
  2-Oxoglutaramate <=> 2-Oxoglutarate. 2-Oxoglutaramate + H2O <=> 2-Oxoglutarate + Ammonia (R00269, EC 3.5.1.3). Catalysed by omega-amidase: AvCA6_40170.
  L-Glutamate <=> D-Glutamate (R00260, EC 5.1.1.3). Catalysed by glutamate racemase: murI (AvCA6_41440).
  2-Oxoglutarate <=> L-Glutamate. 2 L-Glutamate + NADP+ <=> L-Glutamine + 2-Oxoglutarate + NADPH + H+ (R00114, EC 1.4.1.13). Catalysed by glutamate synthase (NADPH) large chain: gltB; glutamate synthase (NADPH) small chain: gltD.
  L-Glutamate <=> (S)-1-Pyrroline-5-carboxylate. (S)-1-Pyrroline-5-carboxylate + NAD+ + 2 H2O <=> L-Glutamate + NADH + H+ (R00707, EC 1.2.1.88). Catalysed by RHH-type transcriptional regulator, proline utilization regulon repressor / proline dehydrogenase / delta 1-pyrroline-5-carboxylate dehydrogenase: putA.
  2-Oxoglutarate <=> L-Glutamate. L-Glutamate + NAD+ + H2O <=> 2-Oxoglutarate + Ammonia + NADH + H+ (R00243, EC 1.4.1.2). Catalysed by glutamate dehydrogenase: AvCA6_18860.
  Glyoxylate <=> 2-Hydroxy-3-oxopropanoate. 2 Glyoxylate <=> 2-Hydroxy-3-oxopropanoate + CO2 (R00013, EC 4.1.1.47). Catalysed by tartronate-semialdehyde synthase: gcl (AvCA6_43400).
  Glyoxylate <=> Glycolate. Glycolate + NADP+ <=> Glyoxylate + NADPH + H+ (R00465, EC 1.1.1.79). Catalysed by glyoxylate/hydroxypyruvate/2-ketogluconate reductase: AvCA6_30550.
  (4R)-4-Hydroxy-2-oxoglutarate <=> L-erythro-4-Hydroxyglutamate. L-erythro-4-Hydroxyglutamate + 2-Oxoglutarate <=> (4R)-4-Hydroxy-2-oxoglutarate + L-Glutamate (R05052, EC 2.6.1.1). Catalysed by aspartate aminotransferase: AvCA6_21440.
  L-erythro-4-Hydroxyglutamate <=> L-1-Pyrroline-3-hydroxy-5-carboxylate. L-1-Pyrroline-3-hydroxy-5-carboxylate + NAD+ + 2 H2O <=> L-erythro-4-Hydroxyglutamate + NADH + H+ (R04444, EC 1.2.1.88). Catalysed by RHH-type transcriptional regulator, proline utilization regulon repressor / proline dehydrogenase / delta 1-pyrroline-5-carboxylate dehydrogenase: putA.
  L-erythro-4-Hydroxyglutamate <=> L-1-Pyrroline-3-hydroxy-5-carboxylate. L-1-Pyrroline-3-hydroxy-5-carboxylate + NADP+ + 2 H2O <=> L-erythro-4-Hydroxyglutamate + NADPH + H+ (R04445, EC 1.2.1.88). Catalysed by RHH-type transcriptional regulator, proline utilization regulon repressor / proline dehydrogenase / delta 1-pyrroline-5-carboxylate dehydrogenase: putA.
  L-erythro-4-Hydroxyglutamate <=> L-4-Hydroxyglutamate semialdehyde. L-erythro-4-Hydroxyglutamate + NADH + H+ <=> L-4-Hydroxyglutamate semialdehyde + NAD+ + H2O (R05051, EC 1.2.1.88). Catalysed by RHH-type transcriptional regulator, proline utilization regulon repressor / proline dehydrogenase / delta 1-pyrroline-5-carboxylate dehydrogenase: putA.
  Glyoxylate <=> Glycolate. Glycolate + Acceptor <=> Glyoxylate + Reduced acceptor (R00476, EC 1.1.99.14). Catalysed by glycolate dehydrogenase FAD-linked subunit: glcD; glycolate dehydrogenase FAD-binding subunit: glcE; glycolate dehydrogenase iron-sulfur subunit: glcF.
  Glycolaldehyde <=> Glycolate. Glycolaldehyde + NAD+ + H2O <=> Glycolate + NADH + H+ (R01333, EC 1.2.1.21). Catalysed by lactaldehyde dehydrogenase / glycolaldehyde dehydrogenase: aldB (AvCA6_09240).
  Hydroxypyruvate <=> 2-Hydroxy-3-oxopropanoate (R01394, EC 5.3.1.22). Catalysed by hydroxypyruvate isomerase: AvCA6_19810, AvCA6_31430, AvCA6_43410.
  Oxaloacetate <=> Pyruvate. Oxaloacetate <=> Pyruvate + CO2 (R00217, EC 4.1.1.112). Catalysed by oxaloacetate decarboxylase: AvCA6_20130.
  Acetate <=> Acetyl adenylate. ATP + Acetate <=> Diphosphate + Acetyl adenylate (R00316, EC 6.2.1.1). Catalysed by acetyl-CoA synthetase: acsA1, acsA2.
  Acetyl adenylate <=> Acetyl-CoA. Acetyl adenylate + CoA <=> AMP + Acetyl-CoA (R00236, EC 6.2.1.1). Catalysed by acetyl-CoA synthetase: acsA1, acsA2.
  Acetaldehyde <=> Acetate. Acetaldehyde + NAD+ + H2O <=> Acetate + NADH + H+ (R00710, EC 1.2.1.3). Catalysed by aldehyde dehydrogenase (NAD+): AvCA6_18440.
  Acetaldehyde <=> Acetate. Acetaldehyde + NADP+ + H2O <=> Acetate + NADPH + H+ (R00711, EC 1.2.1.-). Catalysed by aldehyde dehydrogenase: aldA (AvCA6_08000).
  Phosphonoacetate <=> Acetate. Phosphonoacetate + H2O <=> Acetate + Orthophosphate (R00318, EC 3.11.1.2). Catalysed by phosphonoacetate hydrolase: AvCA6_17500.
  D-Ribose 1,5-bisphosphate <=> 5-Phospho-alpha-D-ribose 1-diphosphate. D-Ribose 1,5-bisphosphate + ATP <=> 5-Phospho-alpha-D-ribose 1-diphosphate + ADP (R06836, EC 2.7.4.23). Catalysed by ribose 1,5-bisphosphokinase: AvCA6_07830.
  Methylglyoxal <=> Pyruvate. Methylglyoxal + NAD+ + H2O <=> Pyruvate + NADH + H+ (R00203, EC 1.2.1.22). Catalysed by lactaldehyde dehydrogenase / glycolaldehyde dehydrogenase: aldB.
  Acetyl phosphate <=> Acetate. Acetyl phosphate + H2O <=> Acetate + Orthophosphate (R00317, EC 3.6.1.7). Catalysed by acylphosphatase: AvCA6_36780.
  Pyruvate <=> Acetyl-CoA. Pyruvate + CoA + NAD+ <=> Acetyl-CoA + CO2 + NADH + H+ (R00209, EC 1.2.1.104). Catalysed by pyruvate dehydrogenase E1 component subunit alpha: pdhA (AvCA6_46170); pyruvate dehydrogenase E1 component subunit beta: pdhB (AvCA6_46160); pyruvate dehydrogenase E1 component: aceE (AvCA6_44900); dihydrolipoyl dehydrogenase: lpdA; pyruvate dehydrogenase E2 component (dihydrolipoyllysine-residue acetyltransferase): acoC (AvCA6_41750), aceF (AvCA6_44910).
  Pyruvate <=> (R)-Lactate. (R)-Lactate + Acceptor <=> Pyruvate + Reduced acceptor (R00297, EC 1.1.99.6). Catalysed by D-lactate dehydrogenase: AvCA6_43110.
  Pyruvate <=> (R)-Lactate. (R)-Lactate + NAD+ <=> Pyruvate + NADH + H+ (R00704, EC 1.1.1.28). Catalysed by D-lactate dehydrogenase: AvCA6_07010.
  Pyruvate <=> L-Cysteine. L-Cysteine + H2O <=> Hydrogen sulfide + Pyruvate + Ammonia (R00782, EC 4.4.1.13). Catalysed by cysteine-S-conjugate beta-lyase: metC.
  L-Cystine <=> Thiocysteine. L-Cystine + H2O <=> Pyruvate + Ammonia + Thiocysteine (R02408, EC 4.4.1.13). Catalysed by cysteine-S-conjugate beta-lyase: metC.
  L-Cysteate <=> 3-Sulfopyruvate. L-Cysteate + 2-Oxoglutarate <=> 3-Sulfopyruvate + L-Glutamate (R02433, EC 2.6.1.1). Catalysed by aspartate aminotransferase: AvCA6_21440.
  D-Alanine <=> D-Alanyl-D-alanine. ATP + 2 D-Alanine <=> ADP + Orthophosphate + D-Alanyl-D-alanine (R01150, EC 6.3.2.4). Catalysed by D-alanine-D-alanine ligase: ddl (AvCA6_13270).
  Pyruvate <=> Mercaptopyruvate. Mercaptopyruvate + Thioredoxin <=> Hydrogen sulfide + Pyruvate + Thioredoxin disulfide (R03105, EC 2.8.1.2). Catalysed by thiosulfate/3-mercaptopyruvate sulfurtransferase: rhdA (AvCA6_07450), AvCA6_32980.
  Pyruvate <=> Acetate. Pyruvate + Ubiquinone + H2O <=> Acetate + Ubiquinol + CO2 (R03145, EC 1.2.5.1). Catalysed by pyruvate dehydrogenase (quinone): AvCA6_08480.
  3-Sulfinylpyruvate <=> 3-Sulfino-L-alanine. 3-Sulfino-L-alanine + 2-Oxoglutarate <=> 3-Sulfinylpyruvate + L-Glutamate (R02619, EC 2.6.1.1). Catalysed by aspartate aminotransferase: AvCA6_21440.
  L-Cysteine + [Enzyme]-cysteine <=> [Enzyme]-S-sulfanylcysteine. [Enzyme]-cysteine + L-Cysteine <=> [Enzyme]-S-sulfanylcysteine + L-Alanine (R07460, EC 2.8.1.7). Catalysed by cysteine desulfurase: nifS (AvCA6_01630), iscS (AvCA6_40400).
  Sulfoacetaldehyde <=> 2-Hydroxyethanesulfonate. Sulfoacetaldehyde + NADPH + H+ <=> 2-Hydroxyethanesulfonate + NADP+ (R02600, EC 1.1.1.313). Catalysed by sulfoacetaldehyde reductase: AvCA6_16870, AvCA6_30890.
  Mercaptopyruvate <=> L-Cysteine. L-Cysteine + 2-Oxoglutarate <=> Mercaptopyruvate + Glutamate (R00896, EC 2.6.1.1). Catalysed by aspartate aminotransferase: AvCA6_21440.
  Phosphoenolpyruvate <=> Pyruvate. Nucleoside triphosphate + Pyruvate <=> NDP + Phosphoenolpyruvate (R02320, EC 2.7.1.40). Catalysed by pyruvate kinase: pykA-2, pykA-1, pykA-6, pykA-3, pykA-5, pykA-4.
  Oxaloacetate <=> L-Aspartate. L-Aspartate + H2O + Oxygen <=> Oxaloacetate + Ammonia + Hydrogen peroxide (R00357, EC 1.4.3.16). Catalysed by L-aspartate oxidase: nadB.
  Glyoxylate <=> Glycolate. Glycolate + NAD+ <=> Glyoxylate + NADH + H+ (R00717, EC 1.1.1.29). Catalysed by glycerate dehydrogenase: AvCA6_41230.
  2-Oxoglutarate <=> Succinyl-CoA. 2-Oxoglutarate + CoA + NAD+ <=> Succinyl-CoA + CO2 + NADH + H+ (R08549, EC 1.2.1.105). Catalysed by 2-oxoglutarate dehydrogenase E1 component: sucA; dihydrolipoyl dehydrogenase: lpdA; 2-oxoglutarate dehydrogenase E2 component (dihydrolipoamide succinyltransferase): sucB.
  D-Glutamate <=> D-Glutamine. D-Glutamine + H2O <=> D-Glutamate + Ammonia (R01579, EC 3.5.1.38). Catalysed by glutamin-(asparagin-)ase: AvCA6_07280.
  5'-Methylthioadenosine <=> 5'-S-Methyl-5'-thioinosine. 5'-Methylthioadenosine + H2O <=> 5'-S-Methyl-5'-thioinosine + Ammonia (R09660, EC 3.5.4.31). Catalysed by 5-methylthioadenosine/S-adenosylhomocysteine deaminase: AvCA6_15770, AvCA6_39910.
  5'-S-Methyl-5'-thioinosine <=> S-Methyl-5-thio-D-ribose 1-phosphate. 5'-S-Methyl-5'-thioinosine + Orthophosphate <=> Hypoxanthine + S-Methyl-5-thio-D-ribose 1-phosphate (R09668, EC 2.4.2.44). Catalysed by 5'-methylthioinosine phosphorylase: AvCA6_14550.
  Succinate semialdehyde <=> 2,4-Dihydroxyhept-2-enedioate. Succinate semialdehyde + Pyruvate <=> 2,4-Dihydroxyhept-2-enedioate (R01647, EC 4.1.2.52). Catalysed by 4-hydroxy-2-oxoheptanedioate aldolase: hpaI (AvCA6_09230), AvCA6_09360, hpaI2 (AvCA6_46590).
  2-Hydroxy-2,4-pentadienoate <=> 2-Hydroxy-6-oxonona-2,4-diene-1,9-dioate. 2-Hydroxy-2,4-pentadienoate + Succinate <=> 2-Hydroxy-6-oxonona-2,4-diene-1,9-dioate + H2O (R02603, EC 3.7.1.14). Catalysed by 2-hydroxy-6-oxonona-2,4-dienedioate hydrolase: mphC.
  2-Hydroxy-6-oxoocta-2,4,7-trienoate <=> 3-Vinylcatechol. 3-Vinylcatechol + Oxygen <=> 2-Hydroxy-6-oxoocta-2,4,7-trienoate (R05404, EC 1.13.11.2). Catalysed by catechol 2,3-dioxygenase: xylE, dmpB, lapB.
  2-Hydroxy-2,4-pentadienoate <=> 2-Hydroxy-6-oxo-octa-2,4-dienoate. 2-Hydroxy-6-oxo-octa-2,4-dienoate + H2O <=> 2-Hydroxy-2,4-pentadienoate + Propanoate (R05366, EC 3.7.1.-). Catalysed by 2-hydroxy-6-oxo-octa-2,4-dienoate hydrolase: AvCA6_42230.
  cis-1,2-Dihydro-3-ethylcatechol <=> Ethylbenzene. Ethylbenzene + Oxygen + NADH + H+ <=> cis-1,2-Dihydro-3-ethylcatechol + NAD+ (R05440, EC 1.14.12.-). Catalysed by ethylbenzene dioxygenase subunit alpha: AvCA6_42190; ethylbenzene dioxygenase subunit beta: AvCA6_42180; ethylbenzene dioxygenase ferredoxin component: AvCA6_42200.
  2-Methylprop-2-enoyl-CoA <=> (S)-3-Hydroxyisobutyryl-CoA. 2-Methylprop-2-enoyl-CoA + H2O <=> (S)-3-Hydroxyisobutyryl-CoA (R04224, EC 4.2.1.17). Catalysed by enoyl-CoA hydratase: AvCA6_10710; 3-hydroxyacyl-CoA dehydrogenase / enoyl-CoA hydratase / 3-hydroxybutyryl-CoA epimerase / enoyl-CoA isomerase: fadB, fadB2.
  (S)-3-Hydroxyisobutyrate <=> (S)-Methylmalonate semialdehyde. (S)-3-Hydroxyisobutyrate + NAD+ <=> (S)-Methylmalonate semialdehyde + NADH + H+ (R05066, EC 1.1.1.31). Catalysed by 3-hydroxyisobutyrate dehydrogenase: AvCA6_10700.
  (S)-Methylmalonate semialdehyde <=> Propanoyl-CoA. (S)-Methylmalonate semialdehyde + CoA + NAD+ <=> Propanoyl-CoA + CO2 + NADH + H+ (R00935, EC 1.2.1.27). Catalysed by malonate-semialdehyde dehydrogenase (acetylating) / methylmalonate-semialdehyde dehydrogenase: AvCA6_10720, mmsA, iolA.
  (S)-Methylmalonate semialdehyde <=> Methylmalonate. (S)-Methylmalonate semialdehyde + NAD+ + H2O <=> Methylmalonate + NADH + H+ (R03869, EC 1.2.1.3). Catalysed by aldehyde dehydrogenase (NAD+): AvCA6_18440.
  (S)-Methylmalonate semialdehyde <=> L-3-Aminoisobutanoate. L-Alanine + (S)-Methylmalonate semialdehyde <=> Pyruvate + L-3-Aminoisobutanoate (R04187, EC 2.6.1.18). Catalysed by beta-alanine--pyruvate transaminase: AvCA6_22800.
  2-Methylpropanoyl-CoA <=> [Dihydrolipoyllysine-residue (2-methylpropanoyl)transferase] S-(2-methylpropanoyl)dihydrolipoyllysine. 2-Methylpropanoyl-CoA + Enzyme N6-(dihydrolipoyl)lysine <=> CoA + [Dihydrolipoyllysine-residue (2-methylpropanoyl)transferase] S-(2-methylpropanoyl)dihydrolipoyllysine (R02662, EC 2.3.1.168). Catalysed by 2-oxoisovalerate dehydrogenase E2 component (dihydrolipoyl transacylase): AvCA6_10790.
  D-Phenylalanine <=> Phenylpyruvate. D-Phenylalanine + H2O + Quinone <=> Phenylpyruvate + Ammonia + Hydroquinone (R01374, EC 1.4.5.1). Catalysed by D-amino-acid dehydrogenase: dadA (AvCA6_47980).
  Phenylpyruvate <=> 2-Hydroxyphenylacetate. Phenylpyruvate + Oxygen <=> 2-Hydroxyphenylacetate + CO2 (R01372, EC 1.13.11.27). Catalysed by 4-hydroxyphenylpyruvate dioxygenase: hppD, hppD3.
  L-Phenylalanine <=> 2-Phenylacetamide. L-Phenylalanine + Oxygen <=> 2-Phenylacetamide + CO2 (R00698, EC 1.11.1.21). Catalysed by catalase-peroxidase: katG (AvCA6_05880).
  L-Phenylalanine <=> L-Tyrosine. Tetrahydrobiopterin + L-Phenylalanine + Oxygen <=> Dihydrobiopterin + L-Tyrosine + H2O (R01795, EC 1.14.16.1). Catalysed by phenylalanine-4-hydroxylase: phhA (AvCA6_34650).
  (S)-4-Hydroxymandelate <=> 4-Hydroxyphenylglyoxylate. (S)-4-Hydroxymandelate + Oxygen <=> 4-Hydroxyphenylglyoxylate + Hydrogen peroxide (R06633, EC 1.1.3.46). Catalysed by 4-hydroxymandelate oxidase: lldD (AvCA6_12350).
  4-Hydroxyphenylacetate <=> 3,4-Dihydroxyphenylacetate. 4-Hydroxyphenylacetate + Oxygen + NADH + H+ <=> 3,4-Dihydroxyphenylacetate + NAD+ + H2O (R02698, EC 1.14.14.9). Catalysed by 4-hydroxyphenylacetate 3-hydroxylase, reductase component: AvCA6_32170; 4-hydroxyphenylacetate 3-monooxygenase: AvCA6_32180.
  Feruloyl-CoA <=> 4-Hydroxy-3-methoxyphenyl-beta-hydroxypropanoyl-CoA. Feruloyl-CoA + H2O <=> 4-Hydroxy-3-methoxyphenyl-beta-hydroxypropanoyl-CoA (R05772, EC 4.1.2.61). Catalysed by feruloyl-CoA hydratase/lyase: ech (AvCA6_14230).
  4-Hydroxy-3-methoxyphenyl-beta-hydroxypropanoyl-CoA <=> 4-Hydroxy-3-methoxy-benzaldehyde. 4-Hydroxy-3-methoxyphenyl-beta-hydroxypropanoyl-CoA <=> 4-Hydroxy-3-methoxy-benzaldehyde + Acetyl-CoA (R05773, EC 4.1.2.61). Catalysed by feruloyl-CoA hydratase/lyase: ech.
  4-Hydroxy-3-methoxy-benzaldehyde <=> Vanillate. 4-Hydroxy-3-methoxy-benzaldehyde + NAD+ + H2O <=> Vanillate + NADH + H+ (R05699, EC 1.2.1.67). Catalysed by vanillin dehydrogenase: vdh (AvCA6_14240).
  Ferulate <=> Feruloyl-CoA. Ferulate + CoA + ATP <=> Feruloyl-CoA + Products of ATP breakdown (R05744, EC 6.2.1.34). Catalysed by trans-feruloyl-CoA synthase: fcs (AvCA6_14250), AvCA6_42140.
  4-Coumaryl alcohol <=> p-Hydroxyphenyl lignin (R04007, EC 1.11.1.21). Catalysed by catalase-peroxidase: katG.
  Coniferyl alcohol <=> Guaiacyl lignin (R02596, EC 1.11.1.21). Catalysed by catalase-peroxidase: katG.
  Sinapyl alcohol <=> Syringyl lignin (R03919, EC 1.11.1.21). Catalysed by catalase-peroxidase: katG.
  Itaconate <=> Itaconyl-CoA. ATP + Itaconate + CoA <=> ADP + Orthophosphate + Itaconyl-CoA (R02404, EC 6.2.1.5). Catalysed by succinyl-CoA synthetase alpha subunit: sucC; succinyl-CoA synthetase beta subunit: AvCA6_29740.
  2-Deoxy-5-keto-D-gluconic acid 6-phosphate <=> 2-Deoxy-5-keto-D-gluconic acid. 2-Deoxy-5-keto-D-gluconic acid + ATP <=> 2-Deoxy-5-keto-D-gluconic acid 6-phosphate + ADP (R05661, EC 2.7.1.92). Catalysed by 5-dehydro-2-deoxygluconokinase: iolC (AvCA6_50040).
  GTP <=> GMP. GTP + H2O <=> GMP + Diphosphate (R00426, EC 3.6.1.9). Catalysed by nucleoside triphosphate diphosphatase: mazG.
  GTP <=> Guanosine 3'-diphosphate 5'-triphosphate. ATP + GTP <=> AMP + Guanosine 3'-diphosphate 5'-triphosphate (R00429, EC 2.7.6.5). Catalysed by GTP pyrophosphokinase: ilvM (AvCA6_37060); GTP diphosphokinase / guanosine-3',5'-bis(diphosphate) 3'-diphosphatase: relA (AvCA6_02810).
  Guanosine 3'-diphosphate 5'-triphosphate <=> Guanosine 3',5'-bis(diphosphate). Guanosine 3'-diphosphate 5'-triphosphate + H2O <=> Guanosine 3',5'-bis(diphosphate) + Orthophosphate (R03409, EC 3.6.1.11, 3.6.1.40). Catalysed by exopolyphosphatase / guanosine-5'-triphosphate,3'-diphosphate pyrophosphatase: ppx (AvCA6_47430).
  Guanosine 3',5'-bis(diphosphate) <=> GDP. Guanosine 3',5'-bis(diphosphate) + H2O <=> GDP + Diphosphate (R00336, EC 3.1.7.2). Catalysed by GTP diphosphokinase / guanosine-3',5'-bis(diphosphate) 3'-diphosphatase: relA.
  GDP <=> GTP. GTP + Pyruvate <=> GDP + Phosphoenolpyruvate (R00430, EC 2.7.1.40). Catalysed by pyruvate kinase: pykA-2, pykA-1, pykA-6, pykA-3, pykA-5, pykA-4.
  GTP <=> 3',5'-Cyclic GMP. GTP <=> 3',5'-Cyclic GMP + Diphosphate (R00434, EC 4.6.1.1). Catalysed by adenylate cyclase: cyaB (AvCA6_32750).
  Guanine <=> GMP. GMP + Diphosphate <=> Guanine + 5-Phospho-alpha-D-ribose 1-diphosphate (R01229, EC 2.4.2.22, 2.4.2.8). Catalysed by hypoxanthine phosphoribosyltransferase: hpt (AvCA6_41350); xanthine phosphoribosyltransferase: xpt (AvCA6_47930).
  Xanthine <=> Xanthosine 5'-phosphate. Xanthosine 5'-phosphate + Diphosphate <=> Xanthine + 5-Phospho-alpha-D-ribose 1-diphosphate (R02142, EC 2.4.2.22, 2.4.2.8). Catalysed by hypoxanthine phosphoribosyltransferase: hpt; xanthine phosphoribosyltransferase: xpt.
  Xanthosine 5'-phosphate <=> Xanthosine. Xanthosine 5'-phosphate + H2O <=> Xanthosine + Orthophosphate (R02719, EC 3.1.3.5). Catalysed by 5'-nucleotidase: AvCA6_00130; 5'/3'-nucleotidase: surE.
  Xanthosine <=> Xanthine. Xanthosine + Orthophosphate <=> Xanthine + alpha-D-Ribose 1-phosphate (R02297, EC 2.4.2.1). Catalysed by purine/pyrimidine-nucleoside phosphorylase: AvCA6_29860.
  dGTP <=> dGMP. dGTP + H2O <=> dGMP + Diphosphate (R01855, EC 3.6.1.-). Catalysed by XTP/dITP diphosphohydrolase: rdgB (AvCA6_03010).
  dGTP <=> Deoxyguanosine. dGTP + H2O <=> Deoxyguanosine + Triphosphate (R01856, EC 3.1.5.1). Catalysed by dGTPase: AvCA6_18960.
  Deoxyguanosine <=> dGMP. dGMP + H2O <=> Deoxyguanosine + Orthophosphate (R01968, EC 3.1.3.5). Catalysed by 5'-nucleotidase: AvCA6_00130; 5'/3'-nucleotidase: surE.
  Dihydrofolate <=> Folate. Dihydrofolate + NAD+ <=> Folate + NADH + H+ (R02235, EC 1.5.1.3). Catalysed by dihydrofolate reductase: AvCA6_48110.
  Folate <=> Tetrahydrofolate. Tetrahydrofolate + 2 NAD+ <=> Folate + 2 NADH + 2 H+ (R00937, EC 1.5.1.3). Catalysed by dihydrofolate reductase: AvCA6_48110.
  Tetrahydrofolate <=> 10-Formyltetrahydrofolate. 10-Formyltetrahydrofolate + H2O <=> Formate + Tetrahydrofolate (R00944, EC 3.5.1.10). Catalysed by formyltetrahydrofolate deformylase: purU (AvCA6_38280).
  Folinic acid <=> 5,10-Methenyltetrahydrofolate. ATP + Folinic acid + H+ <=> ADP + Orthophosphate + 5,10-Methenyltetrahydrofolate (R02301, EC 6.3.3.2). Catalysed by 5-formyltetrahydrofolate cyclo-ligase: AvCA6_47370.
  Tetrahydrofolate <=> 10-Formyltetrahydrofolate. L-Methionyl-tRNA + 10-Formyltetrahydrofolate <=> Tetrahydrofolate + N-Formylmethionyl-tRNA (R03940, EC 2.1.2.9). Catalysed by methionyl-tRNA formyltransferase: fmt (AvCA6_00160).
  Tetrahydrofolate <=> 5,10-Methenyltetrahydrofolate. 5'-Phosphoribosylglycinamide + 5,10-Methenyltetrahydrofolate + H2O <=> 5'-Phosphoribosyl-N-formylglycinamide + Tetrahydrofolate (R04326, EC 2.1.2.2). Catalysed by phosphoribosylglycinamide formyltransferase 1: purN.
  Folate <=> Tetrahydrofolate. Tetrahydrofolate + 2 NADP+ <=> Folate + 2 NADPH + 2 H+ (R00940, EC 1.5.1.3). Catalysed by dihydrofolate reductase: AvCA6_48110.
  Dihydrofolate <=> Folate. Dihydrofolate + NADP+ <=> Folate + NADPH + H+ (R02236, EC 1.5.1.3). Catalysed by dihydrofolate reductase: AvCA6_48110.
  Thiosulfate <=> Sulfite. Thiosulfate + Cyanide ion <=> Sulfite + Thiocyanate (R01931, EC 2.8.1.1). Catalysed by thiosulfate/3-mercaptopyruvate sulfurtransferase: rhdA, AvCA6_32980; thiosulfate sulfurtransferase: glpE (AvCA6_46860), AvCA6_51050.
  P1,P4-Bis(5'-adenosyl)tetraphosphate <=> ADP. P1,P4-Bis(5'-adenosyl)tetraphosphate + H2O <=> 2 ADP (R00125, EC 3.6.1.41). Catalysed by bis(5'-nucleosyl)-tetraphosphatase (symmetrical): apaH (AvCA6_46850).
